Cardiolipin Biosynthesis CL(i-12:0/i-24:0/a-15:0/i-24:0)[rac] (PW519718)

Organism: Homo sapiens
Category: Metabolic

Reactions among these elements:
1. Dihydroxyacetone phosphate + NADH => Glycerol 3-phosphate + NAD; catalyst: Glycerol-3-phosphate dehydrogenase [NAD(+)], cytoplasmic (GPD1)
2. Isododecanoyl-CoA + Glycerol 3-phosphate => Coenzyme A + LysoPA(i-12:0/0:0); catalyst: Glycerol-3-phosphate acyltransferase (GPAM)
3. LysoPA(i-12:0/0:0) + Isotetracosanoyl-CoA => PA(i-12:0/i-24:0) + Coenzyme A; catalyst: 1-Acyl-sn-glycerol-3-phosphate acyltransferase epsilon (AGPAT5)
4. Cytidine triphosphate + PA(i-12:0/i-24:0) => Pyrophosphate + CDP-DG(i-12:0/i-24:0); catalyst: Phosphatidate cytidylyltransferase 2 (CDS2)
5. CDP-DG(i-12:0/i-24:0) + Glycerol 3-phosphate => PGP(i-12:0/i-24:0) + Cytidine monophosphate; catalyst: CDP-diacylglycerol--glycerol-3-phosphate 3-phosphatidyltransferase, mitochondrial (PGS1)

Proteins:
Glycerol-3-phosphate dehydrogenase [NAD(+)], cytoplasmic (GPD1, P21695); 1-Acyl-sn-glycerol-3-phosphate acyltransferase epsilon (AGPAT5, Q9NUQ2); Phosphatidate cytidylyltransferase 2 (CDS2, O95674); CDP-diacylglycerol--glycerol-3-phosphate 3-phosphatidyltransferase, mitochondrial (PGS1, Q32NB8); Phosphatidylglycerophosphatase and protein-tyrosine phosphatase 1 (PTPMT1, Q8WUK0); Cardiolipin synthase (CRLS1, Q9UJA2); Glycerol-3-phosphate acyltransferase

Genes in the diagram:
GPAM

Metabolites:
CDP-DG(a-15:0/i-24:0); CDP-DG(i-12:0/i-24:0); Coenzyme A; Cytidine monophosphate; Cytidine triphosphate; Dihydroxyacetone phosphate; Glycerol 3-phosphate; Hydrogen Ion; Isododecanoyl-CoA; Isotetracosanoyl-CoA; LysoPA(i-12:0/0:0); NAD; NADH; PA(i-12:0/i-24:0); PG(16:0/16:0); PGP(i-12:0/i-24:0); Phosphate; Pyrophosphate; Water

Summary:
Cardiolipin (CL) is an important component of the inner mitochondrial membrane where it constitutes about 20% of the total lipid composition. It is essential for the optimal function of numerous enzymes that are involved in mitochondrial energy metabolism (Wikipedia). Cardiolipin biosynthesis occurs mainly in the mitochondria, but there also exists an alternative synthesis route for CDP-diacylglycerol that takes place in the endoplasmic reticulum. This second route may supplement this pathway. All membrane-localized enzymes are coloured dark green in the image. First, dihydroxyacetone phosphate (or glycerone phosphate) from glycolysis is used by the cytosolic enzyme glycerol-3-phosphate dehydrogenase [NAD(+)] to synthesize sn-glycerol 3-phosphate. Second, the mitochondrial outer membrane enzyme glycerol-3-phosphate acyltransferase esterifies an acyl-group to the sn-1 position of sn-glycerol 3-phosphate to form 1-acyl-sn-glycerol 3-phosphate (lysophosphatidic acid or LPA). Third, the enzyme 1-acyl-sn-glycerol-3-phosphate acyltransferase converts LPA into phosphatidic acid (PA or 1,2-diacyl-sn-glycerol 3-phosphate) by esterifying an acyl-group to the sn-2 position of the glycerol backbone. PA is then transferred to the inner mitochondrial membrane to continue cardiolipin synthesis. Fourth, magnesium-dependent phosphatidate cytidylyltransferase catalyzes the conversion of PA into CDP-diacylglycerol. Fifth, CDP-diacylglycerol--glycerol-3-phosphate 3-phosphatidyltransferase synthesizes phosphatidylglycerophosphate (PGP). Sixth, phosphatidylglycerophosphatase and protein-tyrosine phosphatase dephosphorylates PGP to form phosphatidylglycerol (PG). Last, cardiolipin synthase catalyzes the synthesis of cardiolipin by transferring a phosphatidyl group from a second CDP-diacylglycerol to PG. It requires a divalent metal cation cofactor.

References:
PMID 16678169, PMID 21173190, PMID 22409430, PMID 18238778